One subsystem of Lreu_draft_1 (Lactobacillus_reuteri_MM41A_GEM), a genome-scale metabolic model of Limosilactobacillus reuteri: 4 reactions and 5 genes.
The model file names no subsystems; reactions are grouped by the subsystem or pathway that their identifiers have in BiGG, VMH, KEGG or MetaCyc, so a group may be only a fragment of its pathway.

- Acetate + ATP <-> Acetyl phosphate + ADP in the cytosol. Acetate kinase (EC 2.7.2.1, 2.7.2.15), encoded by LLMG_RS11480_missing or MBLCLPDI_00611. Rhea 11352, 11353; KEGG R00315; MetaNetX MNXR95269.
- Acetyl-CoA + Phosphate <-> Acetyl phosphate + CoA in the cytosol. Phosphotransacetylase (EC 2.3.1.8), encoded by MBLCLPDI_00439. Rhea 19521, 19522; KEGG R00230; MetaNetX MNXR103319.
- Ethanol + NAD+ <-> Acetaldehyde + H+ + NADH in the cytosol. Alcohol dehydrogenase (ethanol) (EC 1.1.1.1, 1.1.1.71), encoded by MBLCLPDI_01747 or MBLCLPDI_00350. Rhea 25290, 25291; KEGG R00754; MetaNetX MNXR95725.
- Acetaldehyde + CoA + NAD+ <-> Acetyl-CoA + H+ + NADH in the cytosol. Acetaldehyde dehydrogenase (acetylating) (EC 1.2.1.10), encoded by MBLCLPDI_00350. Rhea 23288, 23289; KEGG R00228; MetaNetX MNXR95210.

Genes: MBLCLPDI_00350, LLMG_RS11480_missing, MBLCLPDI_00611, MBLCLPDI_01747, MBLCLPDI_00439

Subsystem: Pyruvate metabolism